One subsystem of 28037.232 (emmamglass/Bacterial_Pathogens_GENRE_Database), a genome-scale metabolic model of Streptococcus mitis: 8 reactions and 6 genes.
The model file names no subsystems; reactions are grouped by the subsystem or pathway that their identifiers have in BiGG, VMH, KEGG or MetaCyc, so a group may be only a fragment of its pathway.
The model names genes by KEGG entries, such as smb:smi_0193. These are probably homologs, not this organism's own genes.

1. O-Phospho-4-hydroxy-L-threonine phospho-lyase (adding water), EC 4.2.3.1
   4-(Phosphonooxy)-threonine + H2O → 4-Hydroxy-L-threonine + Phosphate  (cytosol)
   Genes: smb:smi_0193

2. NAD-dependent threonine 4-phosphate dehydrogenase, EC 1.1.1.262
   NAD + 4-(Phosphonooxy)-threonine ⇌ 2-Amino-3-oxo-4-phosphonooxybutyrate + NADH + H+  (cytosol)
   Genes: rhj:HZY79_12550

3. rxn05116
   H+ + 2-Amino-3-oxo-4-phosphonooxybutyrate → 3-Amino-2-oxopropyl phosphate + CO2  (cytosol)
   Genes: rhj:HZY79_12550

4. 2.7.1.35 (Plastidal), EC 2.7.1.-
   Pyridoxol + ATP ⇌ Pyridoxine phosphate + ADP + H+  (cytosol)
   Genes: smb:smi_0677

5. 2.7.1.35 (Plastidal)
   PM + ATP ⇌ Pyridoxamine phosphate + ADP + H+  (cytosol)
   Genes: smb:smi_0677

6. PYRIDOXINE-4-DEHYDROGENASE-RXN, EC 1.1.1.65
   NADP + Pyridoxol ⇌ NADPH + H+ + Pyridoxal  (cytosol)
   Genes: riv:Riv7116_4829

7. Rxnbwi-11.D, EC 2.7.1.35
   Pyridoxal + ATP ⇌ ADP + Pyridoxal phosphate + H+  (cytosol)
   Genes: smb:smi_0677

8. R07456
   Pyridoxal phosphate + L-Glutamate → L-Glutamine + Glyceraldehyde3-phosphate + D-Ribulose5-phosphate  (cytosol)
   Genes: spn:SP_1467 or spn:SP_1468

Genes: smb:smi_0193, spn:SP_1467, spn:SP_1468, rhj:HZY79_12550, smb:smi_0677, riv:Riv7116_4829

Subsystem: Vitamin B6 metabolism